One subsystem of EhellemSwiss (maureencarey/paradigm), a genome-scale metabolic model of an organism or community that the file does not name: 3 reactions and 2 genes.
The model file names no subsystems; reactions are grouped by the subsystem or pathway that their identifiers have in BiGG, VMH, KEGG or MetaCyc, so a group may be only a fragment of its pathway.

1. L-Lactaldehyde:NADP+ 1-oxidoreductase, EC 1.1.1.283, 1.2.1.49
   H+ + Methylglyoxal + NADPH → L-Lactaldehyde + NADP+  (cytoplasm)
   Genes: KMI_010780-t26_1-p1

2. Hydroxyacylglutathione hydrolase, EC 3.1.2.6
   H2O + (R)-S-Lactoylglutathione → Reduced glutathione + H+ + D-Lactate  (cytoplasm)
   Genes: KMI_020510-t26_1-p1

3. Aldose reductase (methylglyoxal), EC 1.1.1.-
   H+ + Methylglyoxal + NADPH → Acetol cytosol + NADP+  (cytoplasm)
   Genes: KMI_010780-t26_1-p1

Subsystem: Methylglyoxal Metabolism